Path2Models BMID000000141640: Terpenoid backbone biosynthesis
Organism: Serratia symbiotica str. 'Cinara cedri'
13 reactions and 9 genes.
The model assigns no subsystems; reactions are grouped by the KEGG pathway of their KEGG reaction, so a group may be only a fragment of its pathway. Arrows are two-way because the pipeline did not curate directions.

reaction | equation | compartment | EC | gene rule | PMID
MNXR1819_i: 1-Deoxy-D-xylulose-5-phosphate pyruvate-lyase (carboxylating) | H(+) + pyruvate + D-glyceraldehyde 3-phosphate <=> CO(2) + 1-deoxy-D-xylulose 5-phosphate(2-) | intracellular | 2.2.1.7 | SCc_473 | -
MNXR1818_i: 1-Deoxy-D-xylulose-5-phosphate isomeroreductase | H(+) + NADPH + 1-deoxy-D-xylulose 5-phosphate(2-) <=> 2-C-methyl-D-erythritol 4-phosphate(2-) + NADP(+) | intracellular | 1.1.1.267 | SCc_209 | -
MNXR3483_i: CTP: 2-C-Methyl-D-erythritol 4-phosphate cytidylyltransferase | H(+) + diphosphate(3-) + 4-CDP-2-C-methyl-D-erythritol(2-) <=> H(+) + 2-C-methyl-D-erythritol 4-phosphate(2-) + CTP(3-) | intracellular | 2.7.7.60 | SCc_162 | -
MNXR57608_i: dimethyallyl diphosphate:NADP+ oxidoreductase | Dimethylallyl diphosphate + H2O + NADP(+) <=> H(+) + NADPH + 1-hydroxy-2-methyl-2-(E)-butenyl 4-diphosphate | intracellular | 1.17.1.2 | SCc_114 | -
MNXR57061_i: (E)-4-hydroxy-3-methylbut-2-en-1-yl-diphosphate:oxidized ferredoxin oxidoreductase (hydrating) | H(+) + 2-C-methyl-D-erythritol 2,4-cyclic diphosphate(2-) + 2 reduced ferredoxin <=> 2 oxidized ferredoxin + H2O + 1-hydroxy-2-methyl-2-(E)-butenyl 4-diphosphate | intracellular | 1.17.7.1 | SCc_561 | -
MNXR55241_i: R08210 | Dimethylallyl diphosphate + H2O + NAD(+) <=> H(+) + NADH(2-) + 1-hydroxy-2-methyl-2-(E)-butenyl 4-diphosphate | intracellular | 1.17.1.2 | SCc_114 | -
MNXR57060_i: isopentenyl-diphosphate:NAD(P)+ oxidoreductase | H2O + NADP(+) + Isopentenyl diphosphate <=> H(+) + NADPH + 1-hydroxy-2-methyl-2-(E)-butenyl 4-diphosphate | intracellular | 1.17.1.2 | SCc_114 | -
MNXR55660_i: isopentenyl-diphosphate:NAD+ oxidoreductase | H2O + NAD(+) + Isopentenyl diphosphate <=> H(+) + NADH(2-) + 1-hydroxy-2-methyl-2-(E)-butenyl 4-diphosphate | intracellular | 1.17.1.2 | SCc_114 | -
MNXR1102_i: ATP:4-(Cytidine 5'-diphospho)-2-C-methyl-D-erythritol 2-phosphotransferase | H(+) + 4-CDP-2-C-methyl-D-erythritol 2-phosphate + ADP <=> 4-CDP-2-C-methyl-D-erythritol(2-) + ATP | intracellular | 2.7.1.148 | SCc_418 | -
MNXR3474_i: 2-Phospho-4-(cytidine 5'-diphospho)-2-C-methyl-D-erythritol CMP-lyase (cyclizing) | 4-CDP-2-C-methyl-D-erythritol 2-phosphate <=> 2-C-methyl-D-erythritol 2,4-cyclic diphosphate(2-) + CMP | intracellular | 4.6.1.12 | SCc_163 | -
MNXR55238_i: GPPSYN-RXN | Dimethylallyl diphosphate + Isopentenyl diphosphate <=> Geranyl diphosphate + diphosphate(3-) | intracellular | 2.5.1.1, 2.5.1.10, 2.5.1.29 | SCc_474 | -
MNXR55607_i: Geranyl-diphosphate:isopentenyl-diphosphate geranyltrans-transferase | Geranyl diphosphate + Isopentenyl diphosphate <=> diphosphate(3-) + Farnesyl diphosphate | intracellular | 2.5.1.1, 2.5.1.10, 2.5.1.29 | SCc_474 | -
MNXR55990_i: (2E,6E)-farnesyl-diphosphate:isopentenyl-diphosphate cistransferase (adding 8 isopentenyl units) | Farnesyl diphosphate + 8 Isopentenyl diphosphate <=> 8 diphosphate(3-) + Undecaprenyl diphosphate | intracellular | 2.5.1.31 | SCc_210 | -

Genes: SCc_473, SCc_209, SCc_162, SCc_418, SCc_163, SCc_561, SCc_114, SCc_474, SCc_210